gluconeogenesis I in an organism or community that the file does not name
Subsystem of Generated from BioCyc Pathway/Genome Database (bioasp/shogen), a genome-scale metabolic model of an organism or community that the file does not name. It holds 3 reactions.
The model file names no subsystems; reactions are grouped by the subsystem or pathway that their identifiers have in BiGG, VMH, KEGG or MetaCyc, so a group may be only a fragment of its pathway.

- NADP+: C21H25N7O17P3 + (S)-malate: C4H4O5 -> NADPH: C21H26N7O17P3 + CO2: CO2 + pyruvate: C3H3O3 in the CCO-CYTOSOL. (S)-Malate:NADP+ oxidoreductase(oxaloacetate-decarboxylating), no gene assigned.
- H2O: H2O + pyruvate: C3H3O3 + ATP: C10H12N5O13P3 -> 2 H+: H + phosphate: HO4P + phosphoenolpyruvate: C3H2O6P + AMP: C10H12N5O7P in the CCO-CYTOSOL. ATP:pyruvate,water phosphotransferase, no gene assigned.
- oxaloacetate: C4H2O5 + ATP: C10H12N5O13P3 -> CO2: CO2 + phosphoenolpyruvate: C3H2O6P + ADP: C10H12N5O10P2 in the CCO-CYTOSOL. ATP:oxaloacetate carboxy-lyase (transphosphorylating), no gene assigned.